A KEGG organism pathway
Organism: Bacillus velezensis JS25R (Prokaryotes > Bacteria > Bacilli > Bacillus)
Genes are placed on KEGG's reference pathway by orthology. The organism may not use every step.

Reaction sequence 1:
1. 5-Phospho-alpha-D-ribose 1-diphosphate <=> 1-(5-Phospho-D-ribosyl)-ATP. 1-(5-Phospho-D-ribosyl)-ATP + Diphosphate <=> ATP + 5-Phospho-alpha-D-ribose 1-diphosphate (R01071, EC 2.4.2.17). Catalysed by ATP phosphoribosyltransferase: hisG (NG74_03380); ATP phosphoribosyltransferase regulatory subunit: hisZ (NG74_03381).
2. 1-(5-Phospho-D-ribosyl)-ATP => Phosphoribosyl-AMP. 1-(5-Phospho-D-ribosyl)-ATP + H2O <=> Phosphoribosyl-AMP + Diphosphate (R04035, EC 3.6.1.31). Catalysed by phosphoribosyl-AMP cyclohydrolase / phosphoribosyl-ATP pyrophosphohydrolase: hisE (NG74_03374).
3. Phosphoribosyl-AMP => 5-(5-Phospho-D-ribosylaminoformimino)-1-(5-phosphoribosyl)-imidazole-4-carboxamide. Phosphoribosyl-AMP + H2O <=> 5-(5-Phospho-D-ribosylaminoformimino)-1-(5-phosphoribosyl)-imidazole-4-carboxamide (R04037, EC 3.5.4.19). Catalysed by phosphoribosyl-AMP cyclohydrolase / phosphoribosyl-ATP pyrophosphohydrolase: hisE.
4. 5-(5-Phospho-D-ribosylaminoformimino)-1-(5-phosphoribosyl)-imidazole-4-carboxamide <=> N-(5'-Phospho-D-1'-ribulosylformimino)-5-amino-1-(5''-phospho-D-ribosyl)-4-imidazolecarboxamide (R04640, EC 5.3.1.16). Catalysed by phosphoribosylformimino-5-aminoimidazole carboxamide ribotide isomerase: hisA (NG74_03376).
5. N-(5'-Phospho-D-1'-ribulosylformimino)-5-amino-1-(5''-phospho-D-ribosyl)-4-imidazolecarboxamide => D-erythro-1-(Imidazol-4-yl)glycerol 3-phosphate. N-(5'-Phospho-D-1'-ribulosylformimino)-5-amino-1-(5''-phospho-D-ribosyl)-4-imidazolecarboxamide + L-Glutamine <=> D-erythro-1-(Imidazol-4-yl)glycerol 3-phosphate + 1-(5'-Phosphoribosyl)-5-amino-4-imidazolecarboxamide + L-Glutamate (R04558, EC 4.3.2.10). Catalysed by imidazole glycerol-phosphate synthase subunit HisF: hisF (NG74_03375); imidazole glycerol-phosphate synthase subunit HisH: hisH1 (NG74_03377).
6. D-erythro-1-(Imidazol-4-yl)glycerol 3-phosphate => 3-(Imidazol-4-yl)-2-oxopropyl phosphate. D-erythro-1-(Imidazol-4-yl)glycerol 3-phosphate <=> 3-(Imidazol-4-yl)-2-oxopropyl phosphate + H2O (R03457, EC 4.2.1.19). Catalysed by imidazoleglycerol-phosphate dehydratase: hisB (NG74_03378).
7. 3-(Imidazol-4-yl)-2-oxopropyl phosphate <=> L-Histidinol phosphate. L-Histidinol phosphate + 2-Oxoglutarate <=> 3-(Imidazol-4-yl)-2-oxopropyl phosphate + L-Glutamate (R03243, EC 2.6.1.9). Catalysed by histidinol-phosphate aminotransferase: hisC (NG74_02177).
8. L-Histidinol phosphate => L-Histidinol. L-Histidinol phosphate + H2O <=> L-Histidinol + Orthophosphate (R03013, EC 3.1.3.15). Catalysed by histidinol-phosphatase (PHP family): hisK (NG74_02802).
9. L-Histidinol => L-Histidinal. L-Histidinol + NAD+ <=> L-Histidinal + NADH + H+ (R03012, EC 1.1.1.23). Catalysed by histidinol dehydrogenase: hisD (NG74_03379).
10. L-Histidinal => L-Histidine. L-Histidinal + H2O + NAD+ <=> L-Histidine + NADH + H+ (R01163, EC 1.1.1.23). Catalysed by histidinol dehydrogenase: hisD.

Reaction sequence 2 (genes listed for only part of it):
1. L-Histidine => Urocanate. L-Histidine <=> Urocanate + Ammonia (R01168, EC 4.3.1.3). Catalysed by histidine ammonia-lyase: hutH (NG74_03817).
2. Urocanate => 4-Imidazolone-5-propanoate. 4-Imidazolone-5-propanoate <=> Urocanate + H2O (R02914, EC 4.2.1.49). Catalysed by urocanate hydratase: hutU (NG74_03818).
3. 4-Imidazolone-5-propanoate => N-Formimino-L-glutamate. 4-Imidazolone-5-propanoate + H2O <=> N-Formimino-L-glutamate (R02288, EC 3.5.2.7). Catalysed by imidazolonepropionase: hutI (NG74_03819).
4. N-Formimino-L-glutamate => N-Formyl-L-glutamate. Reaction R02286. No gene is listed for this step.
5. N-Formyl-L-glutamate => L-Glutamate. Reaction R00525. No gene is listed for this step.
- Alternative to steps 4-5: N-Formimino-L-glutamate => L-Glutamate. N-Formimino-L-glutamate + H2O <=> L-Glutamate + Formamide (R02285, EC 3.5.3.8). Catalysed by formiminoglutamase: hutG (NG74_03820).

Further reactions:
- Imidazole-4-acetaldehyde => Imidazole-4-acetate. Imidazole-4-acetaldehyde + NAD+ + H2O <=> Imidazole-4-acetate + NADH + H+ (R04065, EC 1.2.1.3). Catalysed by aldehyde dehydrogenase (NAD+): feaB (NG74_01984), alkH_1 (NG74_02807), alkH_2 (NG74_03863).

Name of this pathway: Histidine metabolism - Bacillus velezensis JS25R
KEGG pathway bmp00340
Class: Metabolism > Amino acid metabolism

Modules complete in this genome:
- Histidine biosynthesis, PRPP => histidine (M00026)
- Histidine degradation, histidine => N-formiminoglutamate => glutamate (M00045)
